One subsystem of iCTH725 (maranasgroup/iCTH669), a genome-scale metabolic model of an organism or community that the file does not name: 7 reactions and 8 genes.
The model file names no subsystems; reactions are grouped by the subsystem or pathway that their identifiers have in BiGG, VMH, KEGG or MetaCyc, so a group may be only a fragment of its pathway.

reaction | equation | compartment | EC | gene rule | PMID
UTP:N-acetyl-alpha-D-glucosamine-1-phosphate uridylyltransferase | N Acetyl D glucosamine1 phosphate c + UTP_c → PPi_c + UDP N acetylglucosamine c | cytosol | 2.7.7.23 | CLO1313_RS01110_CDS_1 [CLO1313_RS01110] | -
UDP-glucuronate 5-epimerase | UDPglucuronate_c ⇌ UDP-L-iduronate | cytosol | 5.1.3.12 | CLO1313_RS10115_CDS_1 [CLO1313_RS10115] or CLO1313_RS04570_CDS_1 [CLO1313_RS04570] | -
CTP:N-glycoloylneuraminate cytidylyltransferase | NeuNGc + CTP_c → CMP-NeuNGc + H plus c + PPi_c | cytosol | 2.7.7.43 | CLO1313_RS01160_CDS_1 [CLO1313_RS01160] | -
UDP-N-acetylmuramate:NAD+ oxidoreductase | H plus c + NADH_c + UDP N acetylglucosamine enolpyruvate c → NAD_c + UDP MurNAc c | cytosol | 1.1.1.158 | CLO1313_RS10735_CDS_1 [CLO1313_RS10735] | -
UDP-N-acetyl-D-galactosamine dehydrogenase | H2O_c + 2 NAD_c + UDP N acetyl D galactosamine c ⇌ 3 H plus c + 2 NADH_c + UDP N acetyl D galactosaminuronic acid c | cytosol | 1.1.1.- | CLO1313_RS15260_CDS_1 [CLO1313_RS15260] | -
CDP 4 dehydro 6 deoxyglucose reductase (NADP) | CDP 4 dehydro 6 deoxy D glucose c + H plus c + NADPH_c → CDP 4 dehydro 3 6 dideoxy D glucose c + H2O_c + NADP_c | cytosol | 1.17.1.1 | CLO1313_RS00755_CDS_1 [CLO1313_RS00755] | -
D-glucosamine-6-phosphate aminohydrolase (ketol isomerizing) | D Glucosamine phosphate c + H2O_c → D fructose 6 phosphate c + NH3_c | cytosol | 3.5.99.6 | CLO1313_RS10970_CDS_1 [CLO1313_RS10970] | -

Genes: CLO1313_RS01110_CDS_1, CLO1313_RS10970_CDS_1, CLO1313_RS10115_CDS_1, CLO1313_RS04570_CDS_1, CLO1313_RS10735_CDS_1, CLO1313_RS00755_CDS_1, CLO1313_RS01160_CDS_1, CLO1313_RS15260_CDS_1

Subsystem: Amino sugar and nucleotide sugar metabolism